Reactions with no subsystem in Helicobacter pylori oki828
Subsystem of 1382926.3 (emmamglass/Bacterial_Pathogens_GENRE_Database), a genome-scale metabolic model of Helicobacter pylori oki828. It holds 113 reactions and 92 genes.
Gene identifiers with a prefix, such as hpyh:HPOKI828_03130, appear to be sequence matches in KEGG and can belong to other species.

1. (Deoxyribonucleotide)n:5'-phospho-(deoxyribonucleotide)m ligase (AMP-forming, NMN-forming), EC 6.5.1.2
   NAD + DNA 5'-phosphate <=> Nicotinamide ribonucleotide + DNA + AMP  (cytosol)
   Genes: hpyh:HPOKI828_03130 or rum:CK1_05510 or hpyg:HPOKI673_03125

2. (Deoxyribonucleotide)n:5'-phospho-(deoxyribonucleotide)m ligase (AMP-forming), EC 6.5.1.1
   DNA 5'-phosphate + ATP <=> PPi + AMP + DNA  (cytosol)
   Genes: ppz:H045_08195

3. Plastoquinol:oxidized-plastocyanin oxidoreductase, EC 1.10.9.1
   Plastoquinol-9 + 2 Oxidized plastocyanin <=> Plastoquinone A + 2 Reduced plastocyanin + 2 H+  (cytosol)
   Genes: gbm:Gbem_1088

4. Plastoquinol:oxidized-plastocyanin oxidoreductase, EC 1.10.9.1
   Plastoquinol-1 + 2 Oxidized plastocyanin <=> Plastoquinone-1 + 2 H+ + 2 Reduced plastocyanin  (cytosol)
   Genes: gbm:Gbem_1088

5. Pled, EC 2.7.7.65
   2 GTP <=> cdiGMP + 2 PPi + 2 H+  (cytosol)
   Genes: salq:SYNTR_2283 or dti:Desti_0042 or gme:Gmet_0069 or mev:Metev_1159 or spdr:G6053_08990 or fil:BN1229_v1_0342

6. Phosphodiesterase (Misleading), EC 3.1.4.52
   H2O + cdiGMP <=> 5'-Phosphoguanylyl(3'->5')guanosine + H+  (cytosol)
   Genes: sks:FCN78_13890 or mad:HP15_p187g91 or zdf:AN401_00140

7. ATP:adenylylsulfate 3'-phosphotransferase, EC 2.7.1.25
   Adenylylselenate + ATP <=> 3'-Phosphoadenylylselenate + ADP + H+  (cytosol)
   Genes: pmob:HG718_01310 or bra:BRADO1063 or brk:CWS35_01960 or ahu:A6A40_03165

8. (5-L-Glutamyl)-Peptide:Se-Methylselenocysteine 5-Glutamyltransferase, EC 2.3.2.2
   Se-Methylselenocysteine + (5-L-Glutamyl)-peptide <=> 5-L-Glutamyl-Se-methylselenocysteine + Peptide  (cytosol)
   Genes: hpyh:HPOKI828_05565

9. gamma-glutamyltranspeptidase family protein, EC 2.3.2.2
   Leukotriene C4 + H2O <=> LTD4 + 2-Aminoglutaric acid  (cytosol)
   Genes: hpyh:HPOKI828_05565

10. Gamma Glutamyl Beta Aminopropiononitrile Amidohydrolase
   2-Aminoglutaric acid + H+ + L-3-Cyanoalanine => gamma-Glutamyl-3-aminopropiononitrile + H2O + CO2  (cytosol)
   Genes: hpyh:HPOKI828_05565

11. R08589_c
   14 1,4-Dihydroxy-6-naphthoate + 25 H+ => 12 Cyclic de-hypoxanthine futalosine  (cytosol)
   Genes: hpyh:HPOKI828_00835

12. 2-oxoglutarate synthase, EC 1.2.7.3
   Succinyl-CoA + CO2 + H+ + Reducedferredoxin <=> 2-Oxoglutarate + CoA + Oxidizedferredoxin  (cytosol)
   Genes: hpye:HPOKI154_03025 or heo:C694_03035 or hpo:HMPREF4655_21009 or hca:HPPC18_02840

13. (FeFe)-hydrogenase, EC 1.12.7.2, 1.12.99.-
   2 H+ + 2 Reducedferredoxin <=> H2 + 2 Oxidizedferredoxin  (cytosol)
   Genes: atm:ANT_22050 or vai:BU251_04515

14. rxn41598_c, EC 1.18.6.2
   12 Reduced-ferredoxins + 40 H2O + 40 ATP + N2 <=> 12 Oxidized-ferredoxins + 40 ADP + 40 Phosphate + 2 NH3 + 26 H+ + 3 H2  (cytosol)

15. Atp:L-Selenomethione S-Adenosyltransferase, EC 2.5.1.6
   Selenomethionine + H2O + ATP <=> Se-Adenosylselenomethionine + Phosphate + PPi + H+  (cytosol)
   Genes: hpye:HPOKI154_01060

16. 3-octaprenyl-4-hydroxybenzoate carboxy-lyase, EC 4.1.1.-
   2-Octaprenylphenol + CO2 => 3-Octaprenyl-4-hydroxybenzoate + ADP  (cytosol)
   Genes: hpye:HPOKI154_07385 or hpyh:HPOKI828_05245

17. N-Acetylmuramoyl-Ala amidohydrolase, EC 3.5.1.28
   N-Acetylmuramoyl-Ala + H2O <=> N-Acetyl-D-muramoate + L-Alanine  (cytosol)
   Genes: hpyh:HPOKI828_03915 or bmyc:DJ92_3771 or kzo:NCTC404_01617

18. Protein synthesis (B. subtilis)
   0.4928 L-Glutamate + 0.7723 Glycine + 0.5051 L-Alanine + 0.6114 L-Lysine + 0.2801 L-Aspartate + 0.3653 L-Arginine + 0.4928 L-Glutamine + 0.4091 L-Serine + 0.2145 L-Methionine + 0.1028 L-Tryptophan + 0.3329 L-Phenylalanine + 0.2097 L-Tyrosine + 0.1073 L-Cysteine + 0.6555 L-Leucine + 0.1546 L-Histidine + 0.3041 L-Proline + 0.2801 L-Asparagine + 0.5807 L-Valine + 0.3526 L-Threonine + 0.5107 L-Isoleucine <=> Protein  (cytosol)

19. Protein Synthesis C
   1.527 L-Glutamate + 0.044 Glycine + 1.153 L-Alanine + 5.7e-05 L-Lysine + 0.414 L-Aspartate + 0.096 L-Arginine + 0.612 L-Serine + 0.123 L-Methionine + 0.004 L-Tryptophan + 0.313 L-Phenylalanine + 0.244 L-Tyrosine + 1.509 L-Leucine + 0.091 L-Histidine + 0.762 L-Proline + 0.249 L-Valine + 0.175 L-Threonine + 0.464 L-Isoleucine + 0.031 L-Cystine <=> Protein  (cytosol)

20. rxn05787
   Protein <=> L-Glutamyl-tRNA-Glu  (cytosol)

21. Glutamyl-tRNA synthetase, mitochondrial
   ATP + L-Glutamate <=> PPi + AMP + L-Glutamyl-tRNA-Glu  (cytosol)

22. L Glutamate Trna Glu Ligase Amp Forming
   33 ATP + 26 L-Glutamate + 12 tRNA-Glu <=> 22 PPi + 43 AMP + 39 H+ + 6 L-Glutamyl-tRNA-Glu  (cytosol)

23. Protein biosynthesis
   0.5 L-Alanine + 0.25 L-Arginine + 0.5 L-Asparagine + 0.5 L-Aspartate + 0.05 L-Cysteine + 0.25 L-Glutamine + 0.5 L-Glutamate + 0.5 Glycine + 0.05 L-Histidine + 0.5 L-Isoleucine + 0.5 L-Leucine + 0.5 L-Lysine + 0.25 L-Methionine + 0.5 L-Phenylalanine + 0.25 L-Proline + 0.5 L-Serine + 0.5 L-Threonine + 0.05 L-Tryptophan + 0.25 L-Tyrosine + 0.5 L-Valine + H2O + 20 ATP => Protein biosynthesis + 20 ADP + 20 Phosphate  (cytosol)

24. Biomass Reaction
   0.4 Protein biosynthesis + 0.15 RNA transcription + 0.05 DNA replication + 0.05 Lipid + 0.2 Cofactor Pool + 20 H2O + 20 ATP => Biomass + 20 ADP + 20 Phosphate  (cytosol)

25. aminopeptidase (met-ala)
   L-met-L-ala + H2O <=> L-Alanine + L-Methionine  (cytosol)

26. Methanol Hydrogen Peroxide Oxidoreductase, EC 1.11.1.21, 1.11.1.6, 1.11.1.7
   Methanol + H2O2 => Formaldehyde + 2 H2O  (cytosol)
   Genes: hpyh:HPOKI828_02610 or hpyh:HPOKI828_04455

27. Dolichyl-Diphosphooligosaccharide:Protein-L-Asparagine Oligopolysaccharidotransferase, EC 2.4.1.119, 2.4.99.18
   Protein asparagine + Oligosaccharide-PP-Dol <=> Glycoprotein with the oligosaccharide chain attached by N-glycosyl linkage to protein L-asparagine + Dolichyl diphosphate  (cytosol)
   Genes: nev:NTE_03038

28. L-lysine:[tRNA(Ile2)]-cytidine34 ligase (AMP-forming), EC 6.3.4.19
   [tRNA(Ile2)]-cytidine34 + L-Lysine + ATP <=> [tRNA(Ile2)]-lysidine34 + H2O + PPi + AMP  (cytosol)
   Genes: hpyh:HPOKI828_03685 or rgn:RGna_10535

29. L-1-Pyrroline-3-hydroxy-5-carboxylate:NAD+ oxidoreductase, EC 1.5.1.12
   3-Hydroxy-L-1-pyrroline-5-carboxylate + 2 H2O + NAD => (2S,4R)-2-amino-4-hydroxypentanedioate + NADH + ADP  (cytosol)
   Genes: hpyg:HPOKI673_00325

30. L-1-Pyrroline-3-hydroxy-5-carboxylate:NADP+ oxidoreductase, EC 1.5.1.12
   2 H2O + NADP + 3-Hydroxy-L-1-pyrroline-5-carboxylate => NADPH + ADP + (2S,4R)-2-amino-4-hydroxypentanedioate  (cytosol)
   Genes: hpyg:HPOKI673_00325

31. 3'(2'),5'-BISPHOSPHATE-NUCLEOTIDASE-RXN, EC 3.1.3.7
   Adenosine 3-5-bisphosphate + H2O => Phosphate + AMP  (cytosol)
   Genes: dat:HRM2_10850 or kst:KSMBR1_2007 or capn:CBG49_08815

32. Cytochrome C Oxidase, EC 1.7.2.1, 1.9.3.1
   4 Cytochrome c2+ + O2 + 4 H+ <=> 4 Cytochrome c3+ + 2 H2O  (cytosol)
   Genes: hhy:Halhy_4875 or nga:Ngar_c25640 or gst:HW35_16095 or pnp:IJ22_39460

33. L-serine:tRNASec ligase (AMP-forming), EC 6.1.1.11
   tRNA(Sec) + ATP + L-Serine <=> 2 ADP + PPi + AMP + L-Seryl-tRNA(Sec)  (cytosol)
   Genes: hpyh:HPOKI828_07415

34. tRNA-guanine:queuine tRNA-ribosyltransferase, EC 2.4.2.29
   Base Q + tRNA guanine <=> tRNA queuine + Guanine  (cytosol)
   Genes: hpyg:HPOKI673_01520 or psf:PSE_3210

35. CTP: 2-C-Methyl-D-erythritol 4-phosphate cytidylyltransferase, EC 2.7.7.60
   4--cytidine5-diphospho-2-C-methyl-D-erythritol + PPi => 2-C-methyl-D-erythritol4-phosphate + ADP + CTP  (cytosol)
   Genes: hpyh:HPOKI828_02235

36. CTP,CTP,ATP:tRNA cytidylyl,cytidylyl,adenylyltransferase, EC 2.7.7.72
   tRNA precursor + ATP + 2 CTP <=> tRNA with a 3' CCA end + 3 PPi  (cytosol)
   Genes: psor:RSJ16_14500

37. ATP:tRNA adenylyltransferase, EC 2.7.7.72
   tRNA with a 3' CC + ATP <=> PPi + H+ + tRNA with a 3' CCA end  (cytosol)
   Genes: psor:RSJ16_14500

38. CTP:tRNA cytidylyltransferase, EC 2.7.7.72
   CTP + tRNA precursor <=> tRNA with a 3' cytidine + PPi  (cytosol)
   Genes: psor:RSJ16_14500

39. CTP:tRNA cytidylyltransferase, EC 2.7.7.72
   CTP + tRNA with a 3' cytidine <=> tRNA with a 3' CC + PPi + H+  (cytosol)
   Genes: psor:RSJ16_14500

40. RNA transcription
   0.5 CTP + 0.5 UTP + 2 ATP + 0.5 GTP + H2O => RNA transcription + 2 ADP + 2 Phosphate + PPi  (cytosol)

41. CDP-diacylglycerol synthetase (n-C14:0), EC 2.7.7.41
   1,2-ditetradecanoyl-sn-glycerol 3-phosphate + CTP <=> PPi + H+ + CDP-1,2-ditetradecanoylglycerol  (cytosol)

42. Phosphatidylglycerol synthase (n-C14:0), EC 2.7.8.5
   CDP-1,2-ditetradecanoylglycerol + Glycerol-3-phosphate <=> CMP + Phosphatidylglycerophosphate ditetradecanoyl  (cytosol)

43. Lipid composition
   0.005 Phosphatidylglycerophosphate ditetradecanoyl + 0.005 Phosphatidylglycerophosphate dihexadecanoyl + 0.005 Diglucosyl-1,2 dipalmitoylglycerol + 0.005 Diglucosyl-1,2 dimyristoylglycerol + 0.005 Phosphatidylglycerol dioctadecanoyl + 0.005 Monoglucosyl-1,2 dipalmitoylglycerol + 0.005 Monoglucosyl-1,2 dimyristoylglycerol => Lipid  (cytosol)

44. Acylphosphatase, EC 3.6.1.7
   H2O + 1,3-Bisphospho-D-glycerate => Phosphate + H+ + 3-Phosphoglycerate  (cytosol)
   Genes: jpo:G7058_10880

45. O3-Acetyl-L-serine acetate-lyase (adding hydrogen sulfide), EC 2.5.1.47, 2.5.1.49
   H2S2O3 + O-Acetyl-L-serine + trdrd <=> Sulfite + Acetate + H+ + L-Cysteine + trdox  (cytosol)
   Genes: hpyd:HPOKI128_00620

46. biotin synthase (ala-L producing)
   L-Cysteine + Dethiobiotin => L-Alanine + 2 H+ + BIOT  (cytosol)

47. Cofactor Pool
   0.005 Pyridoxol + 0.005 Folate + 0.005 Ca2+ + 0.005 Cl- + 0.005 BIOT + 0.005 PAN + 0.005 Nicotinamide + 0.005 ABEE + 0.005 Riboflavin + 0.005 Thiamin + 0.005 Co2+ + 0.005 Mn2+ + 0.005 Mg + 0.005 Na+ + 0.005 Fe2+ + 0.005 K+ + 0.005 Acetyl-CoA + 0.0005 CoA + 0.0005 FAD + 0.005 NAD + 0.005 NADH + 0.005 NADP + 0.005 NADPH + 0.005 ATP + 0.005 ADP + 0.5 Phosphate + 0.005 PPi + 0.005 GTP + 0.005 GDP => Cofactor Pool  (cytosol)

48. rxn11118
   2 L-Cysteine => 2 H+ + L-Cystine  (cytosol)

49. biotin-synthase--ala-L-producing
   2 S-Adenosyl-L-methionine + L-Cysteine + Dethiobiotin => L-Alanine + 2 L-Methionine + BIOT + 2 Deoxyadenosine  (cytosol)

50. rxn47121_c
   UTP + Deoxyadenosine <=> UDP + H+ + dAMP  (cytosol)

51. acyl-ACP:sn-glycerol-3-phosphate 1-O-acyltransferase, EC 2.3.1.15
   Glycerol-3-phosphate + Acyl-[acyl-carrier protein] <=> 1-Acyl-sn-glycerol 3-phosphate + ACP  (cytosol)
   Genes: hpyh:HPOKI828_07570 or hpye:HPOKI154_01080

52. acyl-ACP:1-acyl-sn-glycerol-3-phosphate 2-O-acyltransferase, EC 2.3.1.51
   Acyl-[acyl-carrier protein] + 1-Acyl-sn-glycerol 3-phosphate <=> 1,2-diacyl-sn-glycerol 3-phosphate + ACP  (cytosol)
   Genes: hpyh:HPOKI828_06835

53. glycoprotein-phosphatidylinositol phosphatidohydrolase, EC 3.1.4.50
   H2O <=> 1,2-diacyl-sn-glycerol 3-phosphate  (cytosol)

54. Phosphatidic acid synthase (Ecoli)
   Octadecenoyl-ACP + 0.14 Hexadecenoyl-ACP + 0.72 Palmitoyl-ACP + 0.1 Tetradecenoyl-ACP + Glycerol-3-phosphate + 0.04 Myristoyl-ACP <=> 1,2-diacyl-sn-glycerol 3-phosphate + 2 ACP  (cytosol)

55. rxn41635_c
   1-octadecanoyl-sn-glycerol 3-phosphate + Stearoyl-[acyl-carrier protein] <=> (2R)-2,3-bis(octadecanoyloxy)propyl phosphate + ACP  (cytosol)

56. Butyryl [Acyl Carrier Protein] Malonyl [Acyl Carrier Protein] C Acyltransferase Decarboxylating
   18 H+ + 15 Butyryl-ACP + 4 Malonyl-acyl-carrierprotein- <=> 4 CO2 + 4 3-Oxohexanoyl-[acp] + 15 ACP  (cytosol)

57. glycerol-3-phosphate acyltransferase (C14:0), EC 2.3.1.15
   Glycerol-3-phosphate + Myristoyl-ACP <=> 1-tetradecanoyl-sn-glycerol 3-phosphate + ACP  (cytosol)

58. 1-tetradecanoyl-sn-glycerol 3-phosphate O-acyltransferase (n-C14:0), EC 2.3.1.51
   1-tetradecanoyl-sn-glycerol 3-phosphate + H+ + Myristoyl-ACP <=> 1,2-ditetradecanoyl-sn-glycerol 3-phosphate + ACP  (cytosol)

59. fatty-acyl-ACP synthase (n-C16:1ACP), mitochondrial
   3 NADPH + O2 + 2 H+ + Myristoyl-ACP + Malonyl-acyl-carrierprotein- <=> 3 H2O + 3 NADP + CO2 + ACP + Hexadecenoyl-ACP  (cytosol)

60. fatty-acyl-ACP synthase (n-C14:1ACP), mitochondrial
   3 NADPH + O2 + 2 H+ + Dodecanoyl-ACP + Malonyl-acyl-carrierprotein- <=> 3 H2O + 3 NADP + CO2 + ACP + Tetradecenoyl-ACP  (cytosol)

61. diacylglycerol kinase (n-C14:0), EC 2.7.1.107
   ATP + 1,2-Diacyl-sn-glycerol ditetradecanoyl <=> ADP + 1,2-ditetradecanoyl-sn-glycerol 3-phosphate  (cytosol)

62. Glucose 6-Phosphate Dehydrogenase (G6P-A), EC 1.1.1.49
   NADP + 6-O-phosphonato-alpha-D-glucopyranose <=> NADPH + H+ + 6-phospho-D-glucono-1-5-lactone  (cytosol)
   Genes: hpyh:HPOKI828_05475

63. 4-(phosphonooxy)threonine:NAD oxidoreductase, EC 1.1.1.262
   NAD + 4-(Phosphonooxy)-threonine => NADH + CO2 + 3-Amino-2-oxopropyl phosphate  (cytosol)
   Genes: rhj:HZY79_12550 or hpy:HP1583

64. Aconitate Hydratase, Glyoxysome, EC 4.2.1.3
   Citrate <=> Isocitrate  (cytosol)
   Genes: hpye:HPOKI154_03965

65. Monocarboxylic acid amide amidohydrolase, EC 3.5.1.4
   Monocarboxylic acid amide + H2O <=> NH3 + Carboxylic acid  (cytosol)
   Genes: vei:Veis_0353 or hpys:HPSA20_0327

66. ATP:N-acetyl-D-glucosamine 1-phosphotransferase, EC 2.7.1.162
   ATP + N-Acetyl-beta-D-glucosamine <=> 2-acetamido-2-deoxy-1-O-phosphonato-alpha-D-glucopyranose + ADP + H+  (cytosol)
   Genes: psf:PSE_0650

67. 4-Carboxy-4-hydroxy-2-oxoadipate hydro-lyase, EC 4.2.1.80
   4-Carboxy-4-hydroxy-2-oxoadipate <=> 4-Carboxy-2-oxo-3-hexenedioate + H2O  (cytosol)
   Genes: ebw:BWG_0239

68. dTDPglucose 4-epimerase, EC 5.1.3.2
   dTDPglucose <=> dTDP-galactose  (cytosol)
   Genes: hpye:HPOKI154_05440

69. Nicotinate Nucleotide Pyrophosphate Phosphoribosyltransferase Carboxylating
   H+ + 5 PRPP + 3 Quinolinate => 13 CO + 6 PPi + 3 Nicotinate ribonucleotide  (cytosol)
   Genes: hpyh:HPOKI828_06865

70. Purine-Nucleoside:Phosphate Ribosyltransferase, EC 2.4.2.1
   Purine + Ribose 1-phosphate => Nebularine + Phosphate  (cytosol)
   Genes: hpu:HPCU_05995 or grl:LPB144_01320

71. Urea Amidohydrolase
   2 H2O + 2 Urea => 2 CO2 + 3 NH3  (cytosol)
   Genes: hpyh:HPOKI828_00425 or hpyh:HPOKI828_00420

72. NADH:(quinone-acceptor) oxidoreductase, EC 1.6.5.2
   Vitamin K + NADH + H+ <=> Reduced Vitamin K + NAD  (cytosol)
   Genes: nfl:COO91_09406

73. [enzyme]-S-sulfanylcysteine:tRNA-uridine sulfurtransferase(ATP-hydrolysing), EC 2.8.1.4
   tRNA uridine + C15812 + ATP <=> C15811 + tRNA containing s2U + PPi + AMP  (cytosol)
   Genes: hpyh:HPOKI828_07985 or hpye:HPOKI154_06755

74. tRNA uridine 5-carboxymethylaminomethyl modification
   Glycine + 5-Formyltetrahydrofolate + tRNA containing s2U + AH2 <=> Tetrahydrofolate + tRNA containing cnm5s2U + H2O + A  (cytosol)
   Genes: sck:SCITRI_001916 or sgq:SGLAD_v1c10220 or dsw:QR90_07705 or hpyh:HPOKI828_07265 or gfo:GFO_1916 or hpye:HPOKI154_01165 or elt:FGE20_10190 or dte:Dester_0727

75. 5,6,7,8-Tetrahydrofolate:NADP+ oxidoreductase, EC 1.5.1.3
   NADP + Tetrahydrofolate => NADPH + 3 H+ + Folate  (cytosol)

76. Malate Oxidase, EC 1.1.3.3
   O2 + L-Malate => H2O2 + Oxaloacetate  (cytosol)
   Genes: hpyd:HPOKI128_00510

77. 3-Methyl-2-Oxobutanoate:Lipoamide Oxidoreductase(Decarboxylating And Acceptor-2-Methylpropanoylating), EC 1.2.4.4
   H+ + 3-Methyl-2-oxobutanoate + Lipoamide => S-(2-Methylpropionyl)-dihydrolipoamide + CO2  (cytosol)
   Genes: vbs:EGM51_15505

78. 2-oxoisovalerate dehydrogenase, putative / 3-methyl-2-oxobutanoate dehydrogenase, putative / branched-chain alpha-keto acid dehydrogenase E1 alpha subunit, putative, EC 1.2.4.4
   2-Oxo-3-methylvalerate + H+ + Lipoamide <=> S-(2-Methylbutanoyl)-dihydrolipoamide + CO2  (cytosol)
   Genes: vbs:EGM51_15505

79. 4-Methyl-2-Oxopentanoate:[Dihydrolipoyllysine-Residue (2-Methylpropanoyl)Transferase] Lipoyllysine 2-Oxidoreductase (Decarboxylating, Acceptor-2-Methylpropanoylating), EC 1.2.4.4
   4MOP + Lipoamide <=> S-(3-Methylbutanoyl)-dihydrolipoamide-E + CO2  (cytosol)
   Genes: vbs:EGM51_15505

80. 1.3.1.10-RXN, EC 1.3.1.104, 1.3.1.39
   NADP + Acyl-[acyl-carrier protein] <=> trans-2,3-Dehydroacyl-[acyl-carrier protein] + NADPH + H+  (cytosol)
   Genes: hpf:HPF30_1099

81. TECA4S
   30 UDP-N-acetyl-D-galactosamine + H2O + 30 UDP-glucose <=> tcam + 30 UDP + 30 H+ + 30 UMP  (cytosol)

82. Minor Teichoic Acid Synthesis (N=30)
   30 H2O + 30 UDP-glucose + 30 UDP-N-acetyl-D-galactosamine <=> tcam + 30 UDP + 60 H+ + 30 UMP  (cytosol)

83. rxn42256_c, EC 2.3.1.6
   CoA => Acetyl-CoA + Choline  (cytosol)

84. Acetyl-Coa Carboxylase (Biotin-Dependent), EC 6.4.1.2
   Acetyl-CoA + Carboxybiotin-carboxyl-carrier protein <=> Malonyl-CoA + Holo-[carboxylase]  (cytosol)
   Genes: hps:HPSH_04090 or hpo:HMPREF4655_21183

85. biotin carboxylase, EC 6.3.4.14
   ATP + H2CO3 + Holo-[carboxylase] <=> Carboxybiotin-carboxyl-carrier protein + ADP + Phosphate + H+  (cytosol)
   Genes: hpyd:HPOKI128_05105

86. choline oxidase, EC 1.1.3.17
   H2O + 2 O2 + Choline => 2 H2O2 + H+ + BET  (cytosol)

87. Glycine/Sarcosine/Dimethylglycine N-Methyltransferase, EC 2.1.1.162
   3 S-Adenosyl-L-methionine + Glycine <=> BET + 3 S-Adenosyl-homocysteine + 3 H+  (cytosol)

88. precorrin-6Y C5,15-methyltransferase (decarboxylating), EC 2.1.1.132
   Cobalt-precorrin 6B + 2 S-Adenosyl-L-methionine <=> Cobalt-precorrin 8 + 2 S-Adenosyl-homocysteine + CO2 + H+  (cytosol)
   Genes: pbq:C3V37_02295

89. S-adenosyl-L-methionine:rRNA (guanine-N2-)-methyltransferase, EC 2.1.1.171, 2.1.1.172, 2.1.1.173
   rRNA + S-Adenosyl-L-methionine <=> rRNA containing N2-methylguanine + S-Adenosyl-homocysteine  (cytosol)
   Genes: abri:DFR85_07820 or hpyh:HPOKI828_04105 or ypac:CEW88_11935 or zpl:ZBT109_2226

90. S-Adenosyl-L-methionine:tRNA (guanine-N1-)-methyltransferase
   S-Adenosyl-L-methionine + tRNA guanine <=> tRNA containing N1-methylguanine + S-Adenosyl-homocysteine + H+  (cytosol)
   Genes: hpyg:HPOKI673_05715

91. aminopeptidase (gly-asn)
   gly-L-asn + H2O <=> Glycine + L-Asparagine  (cytosol)

92. myristoyl-UDP-glucosyltransferase (monoglucosyl)
   1,2-Diacyl-sn-glycerol ditetradecanoyl + UDP-glucose <=> Monoglucosyl-1,2 dimyristoylglycerol + UDP  (cytosol)

93. myristoyl-UDP-glucosyltransferase (diglucosyl)
   UDP-glucose + Monoglucosyl-1,2 dimyristoylglycerol <=> UDP + Diglucosyl-1,2 dimyristoylglycerol  (cytosol)

94. Sodium Pump, EC 3.6.3.9, 7.2.2.l
   H2O [extracellular] + 2 K+ [extracellular] + 3 Na+ [extracellular] + ATP [cytosol] <=> 2 K+ [cytosol] + 3 Na+ [cytosol] + ADP [cytosol] + Phosphate [cytosol] + H+ [cytosol]

95. CDP diacylglycerol inositon 3-phosphatidyltransferase
   CDP-1,2-dihexadecanoylglycerol + L-Inositol <=> 1-Phosphatidyl-myo-inositol + CMP + H+  (cytosol)

96. phospholipase C
   H2O + 1-Phosphatidyl-myo-inositol <=> H+ + Inositol 1-phosphate + 1,2-Diacyl-sn-glycerol dihexadecanoyl  (cytosol)

97. palmitoyl-UDP-glucosyltransferase (monoglucosyl)
   1,2-Diacyl-sn-glycerol dihexadecanoyl + UDP-glucose <=> Monoglucosyl-1,2 dipalmitoylglycerol + UDP  (cytosol)

98. palmitoyl-UDP-glucosyltransferase (diglucosyl)
   UDP-glucose + Monoglucosyl-1,2 dipalmitoylglycerol <=> UDP + Diglucosyl-1,2 dipalmitoylglycerol  (cytosol)

99. rxn06477
   Cycloartenol <=> Zymosterol  (cytosol)

100. rxn03190, EC 1.1.1.170, 1.1.1.270, 1.14.13.72
   Zymosterol + 2 CO2 => 6 NADPH + 6 O2 + 6 H+  (cytosol)

101. protoporphyrinogen oxidase anaerobic
   ProtoporphyrinogenIX <=> 6 H+ + Protoporphyrin  (cytosol)

102. protoporphyrinogen oxidase (anaerobic), EC 1.3.3.4
   3 Fumarate + ProtoporphyrinogenIX <=> 3 Succinate + Protoporphyrin  (cytosol)

103. Ferrochelatase, mitochondrial
   Protoporphyrin <=> Heme  (cytosol)

104. L-Aspartate:ammonia ligase (ADP-forming), EC 6.3.1.4
   ATP + NH3 + L-Aspartate => L-Asparagine + ADP + Phosphate + H+  (cytosol)

105. Phosphatidylglycerol synthase (n-C18:0), EC 2.7.8.5
   CDP-1,2-dioctadecanoylglycerol + Glycerol-3-phosphate <=> CMP + Phosphatidylglycerophosphate dioctadecanoyl  (cytosol)

106. phosphatidylglycerol phosphate phosphatase (n-C18:0), EC 3.1.3.27
   Phosphatidylglycerophosphate dioctadecanoyl + H2O <=> Phosphatidylglycerol dioctadecanoyl + Phosphate + H+  (cytosol)

107. acyl-CoA:malonyl-CoA C-acyltransferase (decarboxylating, oxoacyl-, EC 2.3.1.161
   Dihydromonacolin L => 11 NADPH + S-Adenosyl-L-methionine + Acetyl-CoA + 10 H+ + 8 Malonyl-CoA  (cytosol)

108. Lysdh, EC 1.4.1.18
   NAD + L-Lysine => NADH + NH3 + 2 H+ + delta1-Piperideine-6-L-carboxylate  (cytosol)

109. dihydrodipicolinate reductase
   delta1-Piperideine-6-L-carboxylate + NADP => NADPH + H+ + Dihydrodipicolinate  (cytosol)

110. DIHYDRODIPICSYN-RXN
   Dihydrodipicolinate => Pyruvate + L-Aspartate4-semialdehyde  (cytosol)

111. Phosphatidylglycerol synthase (n-C16:0), EC 2.7.8.5
   Glycerol-3-phosphate + CDP-1,2-dihexadecanoylglycerol <=> CMP + Phosphatidylglycerophosphate dihexadecanoyl  (cytosol)

112. R Mevalonate Nadp Oxidoreductase Coa Acylating
   2 Mevalonic acid + 2 NADP + 9 CoA => 2 NADPH + 27 H+ + 9 HMG-CoA  (cytosol)

113. DNA replication
   dATP + 0.5 dCTP + TTP + 0.5 dGTP + 4 ATP + H2O => DNA replication + 4 ADP + 4 Phosphate + PPi  (cytosol)

Genes: hpyh:HPOKI828_03130, rum:CK1_05510, hpyg:HPOKI673_03125, gbm:Gbem_1088, salq:SYNTR_2283, dti:Desti_0042, gme:Gmet_0069, mev:Metev_1159, spdr:G6053_08990, fil:BN1229_v1_0342, pmob:HG718_01310, bra:BRADO1063, brk:CWS35_01960, ahu:A6A40_03165, pbq:C3V37_02295, hpyh:HPOKI828_05565, hpyh:HPOKI828_00835, sck:SCITRI_001916, sgq:SGLAD_v1c10220, dsw:QR90_07705, hpyh:HPOKI828_07265, gfo:GFO_1916, hpye:HPOKI154_01165, elt:FGE20_10190, dte:Dester_0727, sks:FCN78_13890, mad:HP15_p187g91, zdf:AN401_00140, hpye:HPOKI154_03025, heo:C694_03035, hpo:HMPREF4655_21009, hca:HPPC18_02840, abri:DFR85_07820, hpyh:HPOKI828_04105, ypac:CEW88_11935, zpl:ZBT109_2226, hpye:HPOKI154_01060, hpye:HPOKI154_07385, hpyh:HPOKI828_05245, hpyh:HPOKI828_03915, bmyc:DJ92_3771, kzo:NCTC404_01617, hpyh:HPOKI828_02610, hpyh:HPOKI828_04455, hpyd:HPOKI128_05105, nev:NTE_03038, hpyh:HPOKI828_03685, rgn:RGna_10535, psor:RSJ16_14500, hpyg:HPOKI673_00325, dat:HRM2_10850, kst:KSMBR1_2007, capn:CBG49_08815, hhy:Halhy_4875, nga:Ngar_c25640, gst:HW35_16095, pnp:IJ22_39460, hpyh:HPOKI828_07415, hpyg:HPOKI673_01520, psf:PSE_3210, hpyh:HPOKI828_02235, jpo:G7058_10880, hpyd:HPOKI128_00620, hpyh:HPOKI828_06835, hpyh:HPOKI828_07570, hpye:HPOKI154_01080, hpyh:HPOKI828_05475, hps:HPSH_04090, hpo:HMPREF4655_21183, rhj:HZY79_12550, hpy:HP1583, hpye:HPOKI154_03965, vei:Veis_0353, hpys:HPSA20_0327, psf:PSE_0650, ebw:BWG_0239, hpye:HPOKI154_05440, hpyh:HPOKI828_06865, hpu:HPCU_05995, grl:LPB144_01320, hpyh:HPOKI828_00425, hpyh:HPOKI828_00420, nfl:COO91_09406, atm:ANT_22050, vai:BU251_04515, hpyh:HPOKI828_07985, hpye:HPOKI154_06755, hpyg:HPOKI673_05715, hpyd:HPOKI128_00510, vbs:EGM51_15505, hpf:HPF30_1099, ppz:H045_08195